A KEGG organism pathway
Organism: Planktothrix rubescens (Prokaryotes > Bacteria > Cyanobacteriota > Planktothrix) (part 2 of 3)
Genes are placed on KEGG's reference pathway by orthology. The organism may not use every step.

## Reaction sequence 16 (genes listed for only part of it)
5. N-(5'-Phospho-D-1'-ribulosylformimino)-5-amino-1-(5''-phospho-D-ribosyl)-4-imidazolecarboxamide <=> D-erythro-1-(Imidazol-4-yl)glycerol 3-phosphate. N-(5'-Phospho-D-1'-ribulosylformimino)-5-amino-1-(5''-phospho-D-ribosyl)-4-imidazolecarboxamide + L-Glutamine <=> D-erythro-1-(Imidazol-4-yl)glycerol 3-phosphate + 1-(5'-Phosphoribosyl)-5-amino-4-imidazolecarboxamide + L-Glutamate (R04558, EC 4.3.2.10). Catalysed by imidazole glycerol-phosphate synthase subunit HisF: hisF (PCC7821_00527), hisF (PCC7821_02763); imidazole glycerol-phosphate synthase subunit HisH: hisH (PCC7821_02762), hisH (PCC7821_04354).
6. D-erythro-1-(Imidazol-4-yl)glycerol 3-phosphate <=> 3-(Imidazol-4-yl)-2-oxopropyl phosphate. D-erythro-1-(Imidazol-4-yl)glycerol 3-phosphate <=> 3-(Imidazol-4-yl)-2-oxopropyl phosphate + H2O (R03457, EC 4.2.1.19). Catalysed by imidazoleglycerol-phosphate dehydratase: hisB (PCC7821_03846).
7. 3-(Imidazol-4-yl)-2-oxopropyl phosphate <=> L-Histidinol phosphate. L-Histidinol phosphate + 2-Oxoglutarate <=> 3-(Imidazol-4-yl)-2-oxopropyl phosphate + L-Glutamate (R03243, EC 2.6.1.9). Catalysed by histidinol-phosphate aminotransferase: hisC (PCC7821_03464).
8. L-Histidinol phosphate <=> L-Histidinol. Reaction R03013. No gene is listed for this step.
9. L-Histidinol <=> L-Histidinal. L-Histidinol + NAD+ <=> L-Histidinal + NADH + H+ (R03012, EC 1.1.1.23). Catalysed by histidinol dehydrogenase: hisD2 (PCC7821_03622).
10. L-Histidinal <=> L-Histidine. L-Histidinal + H2O + NAD+ <=> L-Histidine + NADH + H+ (R01163, EC 1.1.1.23). Catalysed by histidinol dehydrogenase: hisD2.

## Reaction sequence 17 (genes listed for only part of it)
1. GTP <=> 2,5-Diamino-6-(5-phospho-D-ribosylamino)pyrimidin-4(3H)-one. GTP + 4 H2O <=> Formate + 2,5-Diamino-6-(5-phospho-D-ribosylamino)pyrimidin-4(3H)-one + 2 Orthophosphate (R00425, EC 3.5.4.25). Catalysed by 3,4-dihydroxy 2-butanone 4-phosphate synthase / GTP cyclohydrolase II: ribBA (PCC7821_01043).
2. 2,5-Diamino-6-(5-phospho-D-ribosylamino)pyrimidin-4(3H)-one <=> 5-Amino-6-(5'-phosphoribosylamino)uracil. 2,5-Diamino-6-(5-phospho-D-ribosylamino)pyrimidin-4(3H)-one + H2O <=> 5-Amino-6-(5'-phosphoribosylamino)uracil + Ammonia (R03459, EC 3.5.4.26). Catalysed by diaminohydroxyphosphoribosylaminopyrimidine deaminase / 5-amino-6-(5-phosphoribosylamino)uracil reductase: ribD (PCC7821_03482).
3. 5-Amino-6-(5'-phosphoribosylamino)uracil <=> 5-Amino-6-(5'-phospho-D-ribitylamino)uracil. 5-Amino-6-(5'-phospho-D-ribitylamino)uracil + NADP+ <=> 5-Amino-6-(5'-phosphoribosylamino)uracil + NADPH + H+ (R03458, EC 1.1.1.193). Catalysed by diaminohydroxyphosphoribosylaminopyrimidine deaminase / 5-amino-6-(5-phosphoribosylamino)uracil reductase: ribD.
4. 5-Amino-6-(5'-phospho-D-ribitylamino)uracil <=> 5-Amino-6-(1-D-ribitylamino)uracil. Reaction R07280. No gene is listed for this step.
5. New starting compound: D-Ribulose 5-phosphate <=> L-3,4-Dihydroxybutan-2-one 4-phosphate. D-Ribulose 5-phosphate <=> L-3,4-Dihydroxybutan-2-one 4-phosphate + Formate (R07281, EC 4.1.99.12). Catalysed by 3,4-dihydroxy 2-butanone 4-phosphate synthase / GTP cyclohydrolase II: ribBA.
6. 5-Amino-6-(1-D-ribitylamino)uracil + L-3,4-Dihydroxybutan-2-one 4-phosphate <=> 6,7-Dimethyl-8-(D-ribityl)lumazine. 5-Amino-6-(1-D-ribitylamino)uracil + L-3,4-Dihydroxybutan-2-one 4-phosphate <=> 6,7-Dimethyl-8-(D-ribityl)lumazine + 2 H2O + Orthophosphate (R04457, EC 2.5.1.78). Catalysed by 6,7-dimethyl-8-ribityllumazine synthase: ribH (PCC7821_00416).
7. 6,7-Dimethyl-8-(D-ribityl)lumazine <=> Riboflavin. 2 6,7-Dimethyl-8-(D-ribityl)lumazine <=> Riboflavin + 5-Amino-6-(1-D-ribitylamino)uracil (R00066, EC 2.5.1.9). Catalysed by riboflavin synthase: ribE (PCC7821_00678).
8. Riboflavin <=> FMN. ATP + Riboflavin <=> ADP + FMN (R00549, EC 2.7.1.26). Catalysed by riboflavin kinase / FMN adenylyltransferase: ribF (PCC7821_02554).
9. FMN <=> FAD. ATP + FMN <=> Diphosphate + FAD (R00161, EC 2.7.7.2). Catalysed by riboflavin kinase / FMN adenylyltransferase: ribF.

## Reaction sequence 18 (genes listed for only part of it)
1. Phosphoenolpyruvate + D-Erythrose 4-phosphate <=> 2-Dehydro-3-deoxy-D-arabino-heptonate 7-phosphate. Phosphoenolpyruvate + D-Erythrose 4-phosphate + H2O <=> 2-Dehydro-3-deoxy-D-arabino-heptonate 7-phosphate + Orthophosphate (R01826, EC 2.5.1.54). Catalysed by 3-deoxy-7-phosphoheptulonate synthase: aroF (PCC7821_04536).
2. 2-Dehydro-3-deoxy-D-arabino-heptonate 7-phosphate <=> 3-Dehydroquinate. 2-Dehydro-3-deoxy-D-arabino-heptonate 7-phosphate <=> 3-Dehydroquinate + Orthophosphate (R03083, EC 4.2.3.4). Catalysed by 3-dehydroquinate synthase: aroB (PCC7821_03313).
3. 3-Dehydroquinate <=> 3-Dehydroshikimate. 3-Dehydroquinate <=> 3-Dehydroshikimate + H2O (R03084, EC 4.2.1.10). Catalysed by 3-dehydroquinate dehydratase II: aroQ (PCC7821_01752).
4. 3-Dehydroshikimate <=> Shikimate. Reaction R02413. No gene is listed for this step.
5. Shikimate <=> Shikimate 3-phosphate. ATP + Shikimate <=> ADP + Shikimate 3-phosphate (R02412, EC 2.7.1.71). Catalysed by shikimate kinase: aroK (PCC7821_04455).
6. Shikimate 3-phosphate <=> 5-O-(1-Carboxyvinyl)-3-phosphoshikimate. Phosphoenolpyruvate + Shikimate 3-phosphate <=> Orthophosphate + 5-O-(1-Carboxyvinyl)-3-phosphoshikimate (R03460, EC 2.5.1.19). Catalysed by 3-phosphoshikimate 1-carboxyvinyltransferase: aroA (PCC7821_03145).
7. 5-O-(1-Carboxyvinyl)-3-phosphoshikimate <=> Chorismate. 5-O-(1-Carboxyvinyl)-3-phosphoshikimate <=> Chorismate + Orthophosphate (R01714, EC 4.2.3.5). Catalysed by chorismate synthase: aroC (PCC7821_02012).

## Reaction sequence 19 (genes listed for only part of it)
1. D-Glucose 1-phosphate <=> ADP-glucose. ATP + D-Glucose 1-phosphate <=> Diphosphate + ADP-glucose (R00948, EC 2.7.7.27). Catalysed by glucose-1-phosphate adenylyltransferase: glgC (PCC7821_02034).
2. ADP-glucose <=> Amylose. ADP-glucose + Amylose <=> ADP + Amylose (R02421, EC 2.4.1.21). Catalysed by starch synthase: glgA1 (PCC7821_02403), glgA1 (PCC7821_04545).
3. Amylose <=> Starch (R02110, EC 2.4.1.18). Catalysed by 1,4-alpha-glucan branching enzyme: glgB (PCC7821_00184), treZ (PCC7821_04337); 1,4-alpha-glucan branching enzyme: PCC7821_02019.
4. Starch <=> Maltodextrin. Reaction R11261. No gene is listed for this step.
5. Maltodextrin <=> 1-alpha-D-[(1->4)-alpha-D-Glucosyl](n-1)-alpha-D-glucopyranoside (R01824, EC 5.4.99.15). Catalysed by (1->4)-alpha-D-glucan 1-alpha-D-glucosylmutase: treY (PCC7821_00726).
6. 1-alpha-D-[(1->4)-alpha-D-Glucosyl](n-1)-alpha-D-glucopyranoside <=> alpha,alpha-Trehalose. 1-alpha-D-[(1->4)-alpha-D-Glucosyl](n-1)-alpha-D-glucopyranoside + H2O <=> alpha,alpha-Trehalose + Maltodextrin (R11256, EC 3.2.1.141). Catalysed by maltooligosyltrehalose trehalohydrolase: treZ (PCC7821_00727).

## Reaction sequence 20 (genes listed for only part of it)
1. Acetyl-CoA + Oxaloacetate <=> Citrate. Citrate + CoA <=> Acetyl-CoA + H2O + Oxaloacetate (R00351, EC 2.3.3.5). Catalysed by 2-methylcitrate synthase: gltA (PCC7821_03958).
2. Citrate <=> cis-Aconitate. Citrate <=> cis-Aconitate + H2O (R01325, EC 4.2.1.3). Catalysed by aconitate hydratase 2 / 2-methylisocitrate dehydratase: acnB (PCC7821_01648).
3. cis-Aconitate <=> Isocitrate. Isocitrate <=> cis-Aconitate + H2O (R01900, EC 4.2.1.3). Catalysed by aconitate hydratase 2 / 2-methylisocitrate dehydratase: acnB.
4. Isocitrate <=> Glyoxylate. Reaction R00479. No gene is listed for this step.
5. Acetyl-CoA + Glyoxylate => (S)-Malate. Reaction R00472 or R00473 then R10612. No gene is listed for this step.
6. (S)-Malate <=> Oxaloacetate. (S)-Malate + NAD+ <=> Oxaloacetate + NADH + H+ (R00342, EC 1.1.1.37). Catalysed by malate dehydrogenase: mdh (PCC7821_01668).

## Reaction sequence 21 (genes listed for only part of it)
1. L-Valine <=> 3-Methyl-2-oxobutanoic acid. Reaction R01214 (ilvE), as in step 5 of reaction sequence 2.
2. 3-Methyl-2-oxobutanoic acid <=> 2-Dehydropantoate. 5,10-Methylenetetrahydrofolate + 3-Methyl-2-oxobutanoic acid + H2O <=> Tetrahydrofolate + 2-Dehydropantoate (R01226, EC 2.1.2.11). Catalysed by 3-methyl-2-oxobutanoate hydroxymethyltransferase: panB (PCC7821_00173).
3. 2-Dehydropantoate <=> (R)-Pantoate. Reaction R02472. No gene is listed for this step.
4. New starting compound: L-Aspartate <=> beta-Alanine. L-Aspartate <=> beta-Alanine + CO2 (R00489, EC 4.1.1.11). Catalysed by aspartate 1-decarboxylase: panD (PCC7821_01796).
5. (R)-Pantoate + beta-Alanine <=> Pantothenate. ATP + (R)-Pantoate + beta-Alanine <=> AMP + Diphosphate + Pantothenate (R02473, EC 6.3.2.1). Catalysed by pantoate ligase / CMP/dCMP kinase: panC_cmk (PCC7821_04712).

## Reaction sequence 22
1. Chorismate <=> Prephenate (R01715, EC 5.4.99.5). Catalysed by chorismate mutase: aroH (PCC7821_02712).
2. Prephenate <=> Phenylpyruvate. Prephenate <=> Phenylpyruvate + H2O + CO2 (R01373, EC 4.2.1.51). Catalysed by prephenate dehydratase: pheA (PCC7821_03826).
3. Phenylpyruvate <=> L-Phenylalanine. L-Phenylalanine + 2-Oxoglutarate <=> Phenylpyruvate + L-Glutamate (R00694, EC 2.6.1.1, 2.6.1.9). Catalysed by aspartate aminotransferase: aspC (PCC7821_00671); histidinol-phosphate aminotransferase: hisC.

## Further reactions
trans,trans-Farnesyl diphosphate <=> Presqualene diphosphate. 2 trans,trans-Farnesyl diphosphate <=> Diphosphate + Presqualene diphosphate (R00702, EC 2.5.1.21). Catalysed by farnesyl-diphosphate farnesyltransferase: PCC7821_02752.
Presqualene diphosphate <=> Squalene. Presqualene diphosphate + NADPH + H+ <=> Diphosphate + Squalene + NADP+ (R02872, EC 2.5.1.21). Catalysed by farnesyl-diphosphate farnesyltransferase: PCC7821_02752.
trans-Anhydromevalonate 5-phosphate <=> Isopentenyl phosphate. trans-Anhydromevalonate 5-phosphate <=> Isopentenyl phosphate + CO2 (R12895, EC 4.1.1.126). Catalysed by flavin prenyltransferase: ubiX (PCC7821_01353).
(5S,6S)-6-Amino-5-hydroxycyclohexa-1,3-diene-1-carboxylate <=> (1R,6S)-6-Amino-5-oxocyclohex-2-ene-1-carboxylate (R09707, EC 5.3.3.17). Catalysed by trans-2,3-dihydro-3-hydroxyanthranilate isomerase: PCC7821_04643.
D-Ribulose 1,5-bisphosphate <=> 2-Phosphoglycolate + 3-Phospho-D-glycerate. D-Ribulose 1,5-bisphosphate + Oxygen <=> 3-Phospho-D-glycerate + 2-Phosphoglycolate (R03140, EC 4.1.1.39). Catalysed by ribulose-bisphosphate carboxylase large chain: cbbL (PCC7821_03320); ribulose-bisphosphate carboxylase small chain: cbbS (PCC7821_03322).
2-Phosphoglycolate <=> Glycolate. 2-Phosphoglycolate + H2O <=> Glycolate + Orthophosphate (R01334, EC 3.1.3.18). Catalysed by phosphoglycolate phosphatase: PCC7821_01831.
Glycolate + Oxygen <=> Glyoxylate + Hydrogen peroxide (R00475, EC 1.1.3.15). Catalysed by glycolate dehydrogenase FAD-linked subunit: glcD (PCC7821_02817); glycolate dehydrogenase FAD-binding subunit: glcD (PCC7821_01814); glycolate dehydrogenase iron-sulfur subunit: glcF (PCC7821_01813).
Glycine <=> L-Serine. 5,10-Methylenetetrahydrofolate + Glycine + H2O <=> Tetrahydrofolate + L-Serine (R00945, EC 2.1.2.1). Catalysed by glycine hydroxymethyltransferase: glyA (PCC7821_04024).
Hydroxypyruvate <=> D-Glycerate. D-Glycerate + NAD+ <=> Hydroxypyruvate + NADH + H+ (R01388, EC 1.1.1.81). Catalysed by glyoxylate/hydroxypyruvate reductase: ghrA (PCC7821_01672).
Hydroxypyruvate <=> D-Glycerate. D-Glycerate + NADP+ <=> Hydroxypyruvate + NADPH + H+ (R01392, EC 1.1.1.79, 1.1.1.81). Catalysed by glyoxylate/hydroxypyruvate reductase: ghrA.
D-Glycerate <=> 3-Phospho-D-glycerate. ATP + D-Glycerate <=> ADP + 3-Phospho-D-glycerate (R01514, EC 2.7.1.31). Catalysed by D-glycerate 3-kinase: TDA10 (PCC7821_03221).
Glycine <=> Ammonia. Glycine + Tetrahydrofolate + NAD+ <=> 5,10-Methylenetetrahydrofolate + Ammonia + CO2 + NADH + H+ (R01221, EC 1.4.1.27). Catalysed by glycine cleavage system P protein (glycine dehydrogenase): gcvP (PCC7821_00036); dihydrolipoyl dehydrogenase: lpdA (PCC7821_04825); glycine cleavage system T protein (aminomethyltransferase): gcvT (PCC7821_04114); glycine cleavage system H protein: gcvH (PCC7821_02851).
Chorismate <=> 4-Hydroxybenzoate. 4-Hydroxybenzoate + Pyruvate <=> Chorismate (R01302, EC 4.1.3.40). Catalysed by chorismate lyase: ycf21 (PCC7821_03837).
4-Hydroxybenzoate + all-trans-Polyprenyl diphosphate <=> 4-Hydroxy-3-polyprenylbenzoate. all-trans-Polyprenyl diphosphate + 4-Hydroxybenzoate <=> 4-Hydroxy-3-polyprenylbenzoate + Diphosphate (R05000, EC 2.5.1.39). Catalysed by 4-hydroxybenzoate polyprenyltransferase: plqA (PCC7821_04638).
4-Hydroxy-3-polyprenylbenzoate <=> 2-Polyprenylphenol. 2-Polyprenylphenol + CO2 <=> 4-Hydroxy-3-polyprenylbenzoate (R04985, EC 4.1.1.98). Catalysed by 4-hydroxy-3-polyprenylbenzoate decarboxylase: PCC7821_02933; flavin prenyltransferase: ubiX.
2-Polyprenyl-6-methoxyphenol <=> 2-Methoxy-6-all-trans-polyprenyl-1,4-benzoquinol. 2-Polyprenyl-6-methoxyphenol + Oxygen <=> 2-Methoxy-6-all-trans-polyprenyl-1,4-benzoquinol + H2O (R12658, EC 1.14.13.-). Catalysed by 2-octaprenyl-6-methoxyphenol hydroxylase: PCC7821_03048.
D-Fructose 6-phosphate <=> D-Mannose 6-phosphate. D-Mannose 6-phosphate <=> D-Fructose 6-phosphate (R00772, EC 5.3.1.8). Catalysed by mannose-6-phosphate isomerase: algA (PCC7821_02813), rfbA (PCC7821_04441).
D-Mannose 6-phosphate <=> D-Mannose 1-phosphate (R01818, EC 5.4.2.8). Catalysed by mannose-1-phosphate guanylyltransferase / phosphomannomutase: PCC7821_03448.
D-Mannose 1-phosphate <=> GDP-mannose. GTP + D-Mannose 1-phosphate <=> Diphosphate + GDP-mannose (R00885, EC 2.7.7.13). Catalysed by mannose-1-phosphate guanylyltransferase: manC (PCC7821_00631); mannose-1-phosphate guanylyltransferase / phosphomannomutase: PCC7821_03448.
Isopenicillin N <=> Penicillin N (R04147, EC 5.1.1.17). Catalysed by isopenicillin-N epimerase: cefD (PCC7821_04246).
Uroporphyrinogen III <=> Precorrin 2. 2 S-Adenosyl-L-methionine + Uroporphyrinogen III <=> 2 S-Adenosyl-L-homocysteine + Precorrin 2 (R03194, EC 2.1.1.107). Catalysed by uroporphyrin-III C-methyltransferase: cobA (PCC7821_01606); uroporphyrinogen III methyltransferase / synthase: cobA.
Anthraniloyl-CoA <=> 2-Methylquinolin-4-ol. Anthraniloyl-CoA + 2 Malonyl-CoA <=> 2-Methylquinolin-4-ol + 3 CO2 + 3 CoA (R12049, EC 2.3.1.-). Catalysed by acyl carrier protein: acpP (PCC7821_03452).
Indoleglycerol phosphate <=> Indole. Indoleglycerol phosphate <=> Indole + D-Glyceraldehyde 3-phosphate (R02340, EC 4.2.1.20). Catalysed by tryptophan synthase alpha chain: trpA; tryptophan synthase beta chain: trpB.
L-Methionine <=> S-Adenosyl-L-methionine. Orthophosphate + Diphosphate + S-Adenosyl-L-methionine <=> ATP + L-Methionine + H2O (R00177, EC 2.5.1.6). Catalysed by S-adenosylmethionine synthetase: metK (PCC7821_01828).
Prephenate <=> 3-[(4R)-4-Hydroxycyclohexa-1,5-dien-1-yl]-2-oxopropanoate. Prephenate <=> 3-[(4R)-4-Hydroxycyclohexa-1,5-dien-1-yl]-2-oxopropanoate + CO2 (R10934, EC 4.1.1.100). Catalysed by prephenate decarboxylase: aerD (PCC7821_03672).
3-[(4R)-4-Hydroxycyclohexa-1,5-dien-1-yl]-2-oxopropanoate <=> 3-[(1E,4R)-4-Hydroxycyclohex-2-en-1-ylidene]-2-oxopropanoate (R11065, EC 5.3.3.19). Catalysed by 3-[(4R)-4-hydroxycyclohexa-1,5-dien-1-yl]-2-oxopropanoate isomerase: bacB (PCC7821_03673).
L-Arogenate <=> L-Tyrosine. L-Arogenate + NADP+ <=> L-Tyrosine + CO2 + NADPH + H+ (R00733, EC 1.3.1.78). Catalysed by arogenate dehydrogenase (NADP+): tyrA (PCC7821_00377).
L-Arogenate <=> L-Phenylalanine. L-Arogenate <=> L-Phenylalanine + H2O + CO2 (R00691, EC 4.2.1.51). Catalysed by prephenate dehydratase: pheA.
L-Histidine => Hercynine. L-Histidine + 3 S-Adenosyl-L-methionine + H+ <=> Hercynine + 3 S-Adenosyl-L-homocysteine (R01169, EC 2.1.1.44). Catalysed by L-histidine Nalpha-methyltransferase: egtD (PCC7821_03819).
trans,trans-Farnesyl diphosphate <=> di-trans,poly-cis-Undecaprenyl diphosphate. trans,trans-Farnesyl diphosphate + 8 Isopentenyl diphosphate <=> di-trans,poly-cis-Undecaprenyl diphosphate + 8 Diphosphate (R06447, EC 2.5.1.31). Catalysed by undecaprenyl diphosphate synthase: uppS (PCC7821_04156).
Acyl-carrier protein + Malonyl-CoA <=> Malonyl-[acyl-carrier protein]. Malonyl-CoA + Acyl-carrier protein <=> CoA + Malonyl-[acyl-carrier protein] (R01626, EC 2.3.1.39). Catalysed by [acyl-carrier-protein] S-malonyltransferase: fabD (PCC7821_01159).
Acetyl-CoA <=> Malonyl-CoA. ATP + Acetyl-CoA + HCO3- <=> ADP + Orthophosphate + Malonyl-CoA (R00742, EC 6.4.1.2). Catalysed by acetyl-CoA carboxylase, biotin carboxylase subunit: accC (PCC7821_04807); acetyl-CoA carboxylase carboxyl transferase subunit alpha: accA (PCC7821_01894); acetyl-CoA carboxylase carboxyl transferase subunit beta: accD (PCC7821_02907); acetyl-CoA carboxylase biotin carboxyl carrier protein: accB (PCC7821_01030).
Acetaldehyde <=> Acetate. Acetaldehyde + NAD+ + H2O <=> Acetate + NADH + H+ (R00710, EC 1.2.1.3). Catalysed by aldehyde dehydrogenase (NAD+): ywdH (PCC7821_00215).
Acetate <=> Acetyl-CoA. ATP + Acetate + CoA <=> AMP + Diphosphate + Acetyl-CoA (R00235, EC 6.2.1.1). Catalysed by acetyl-CoA synthetase: acsA (PCC7821_04096).
cis-beta-D-Glucosyl-2-hydroxycinnamate <=> cis-2-Hydroxycinnamate. cis-beta-D-Glucosyl-2-hydroxycinnamate + H2O <=> cis-2-Hydroxycinnamate + D-Glucose (R04998, EC 3.2.1.21). Catalysed by beta-glucosidase: cht60 (PCC7821_04574).
Malonyl-CoA <=> Dodecanoyl-[acyl-carrier protein]. Malonyl-CoA + Acetyl-CoA <=> Dodecanoyl-[acyl-carrier protein] (R11671). Catalysed by 3-oxoacyl-[acyl-carrier protein] reductase: fabG (PCC7821_04695); enoyl-[acyl-carrier protein] reductase I: fabI (PCC7821_03847); [acyl-carrier-protein] S-malonyltransferase: fabD.
L-Aspartate <=> Oxaloacetate. L-Aspartate + 2-Oxoglutarate <=> Oxaloacetate + L-Glutamate (R00355, EC 2.6.1.1). Catalysed by aspartate aminotransferase: aspC.
Pyruvate <=> Phosphoenolpyruvate. ATP + Pyruvate + H2O <=> AMP + Phosphoenolpyruvate + Orthophosphate (R00199, EC 2.7.9.2). Catalysed by pyruvate, water dikinase: pps (PCC7821_02063), ppsA (PCC7821_02493), ppsA (PCC7821_03087), ppsA (PCC7821_04498).
Pyruvate <=> Phosphoenolpyruvate. ATP + Pyruvate <=> ADP + Phosphoenolpyruvate (R00200, EC 2.7.1.40). Catalysed by pyruvate kinase: pyk2 (PCC7821_01526), pyk1 (PCC7821_03413).
Pyruvate <=> Acetyl-CoA. Pyruvate + CoA + NAD+ <=> Acetyl-CoA + CO2 + NADH + H+ (R00209, EC 1.2.1.104). Catalysed by pyruvate dehydrogenase E1 component subunit alpha: pdhA (PCC7821_03224); pyruvate dehydrogenase E1 component subunit beta: pdhB (PCC7821_02709); dihydrolipoyl dehydrogenase: lpdA; pyruvate dehydrogenase E2 component (dihydrolipoyllysine-residue acetyltransferase): LTA2 (PCC7821_03742).
Pyruvate <=> Acetyl-CoA. 2 Reduced ferredoxin + Acetyl-CoA + CO2 + 2 H+ <=> 2 Oxidized ferredoxin + Pyruvate + CoA (R01196, EC 1.2.7.1). Catalysed by pyruvate-ferredoxin/flavodoxin oxidoreductase: nifJ (PCC7821_00221).
4-Coumarate <=> 4-Hydroxystyrene. 4-Coumarate <=> 4-Hydroxystyrene + CO2 (R02952, EC 4.1.1.102). Catalysed by flavin prenyltransferase: ubiX.
L-Tyrosine <=> 3-(4-Hydroxyphenyl)pyruvate. L-Tyrosine + 2-Oxoglutarate <=> 3-(4-Hydroxyphenyl)pyruvate + L-Glutamate (R00734, EC 2.6.1.1, 2.6.1.9). Catalysed by aspartate aminotransferase: aspC; histidinol-phosphate aminotransferase: hisC.
Geranylgeranyl diphosphate <=> Phytyl diphosphate. Geranylgeranyl diphosphate + 3 H+ + 3 NADPH <=> Phytyl diphosphate + 3 NADP+ (R02063, EC 1.3.1.83). Catalysed by geranylgeranyl diphosphate/geranylgeranyl-bacteriochlorophyllide a reductase: chlP (PCC7821_04834).
Geranylgeranyl diphosphate <=> all-trans-Nonaprenyl diphosphate. Geranylgeranyl diphosphate + 5 Isopentenyl diphosphate <=> all-trans-Nonaprenyl diphosphate + 5 Diphosphate (R09251, EC 2.5.1.85). Catalysed by all-trans-nonaprenyl-diphosphate synthase: preA (PCC7821_00437).
Dimethylallyl diphosphate <=> tRNA containing 6-isopentenyladenosine. Dimethylallyl diphosphate + tRNA adenine <=> Diphosphate + tRNA containing 6-isopentenyladenosine (R01122, EC 2.5.1.75). Catalysed by tRNA dimethylallyltransferase: miaA (PCC7821_00330).
Dimethylallyl diphosphate <=> 1-Hydroxy-2-methyl-2-butenyl 4-diphosphate. Dimethylallyl diphosphate + 2 Oxidized ferredoxin + H2O <=> 1-Hydroxy-2-methyl-2-butenyl 4-diphosphate + 2 Reduced ferredoxin + 2 H+ (R08210, EC 1.17.7.4). Catalysed by 4-hydroxy-3-methylbut-2-en-1-yl diphosphate reductase: ispH.
L-Valine <=> 3-Methyl-2-oxobutanoic acid. L-Valine + Pyruvate <=> 3-Methyl-2-oxobutanoic acid + L-Alanine (R01215, EC 2.6.1.66). Catalysed by valine--pyruvate aminotransferase: avtA (PCC7821_03458).
2-Oxoglutarate <=> Succinyl-CoA. 2-Oxoglutarate + CoA + NAD+ <=> Succinyl-CoA + CO2 + NADH + H+ (R08549, EC 1.2.1.105). Catalysed by dihydrolipoyl dehydrogenase: lpdA.
L-Glutamate <=> 2-Oxoglutarate. 2 L-Glutamate + NADP+ <=> L-Glutamine + 2-Oxoglutarate + NADPH + H+ (R00114, EC 1.4.1.13). Catalysed by glutamate synthase (NADPH) small chain: PCC7821_01305.
L-Glutamate <=> L-Glutamyl 5-phosphate. ATP + L-Glutamate <=> ADP + L-Glutamyl 5-phosphate (R00239, EC 2.7.2.11). Catalysed by glutamate 5-kinase: proB (PCC7821_03354).
L-Glutamate <=> N-Acetyl-L-glutamate. Acetyl-CoA + L-Glutamate <=> CoA + N-Acetyl-L-glutamate (R00259, EC 2.3.1.1). Catalysed by glutamate N-acetyltransferase / amino-acid N-acetyltransferase: argJ1 (PCC7821_01633).
N-Acetyl-L-glutamate <=> N-Acetyl-L-glutamate 5-phosphate. ATP + N-Acetyl-L-glutamate <=> ADP + N-Acetyl-L-glutamate 5-phosphate (R02649, EC 2.7.2.8). Catalysed by acetylglutamate kinase: argB (PCC7821_04001).
Uroporphyrinogen I <=> Coproporphyrinogen I. Uroporphyrinogen I <=> Coproporphyrinogen I + 4 CO2 (R04972, EC 4.1.1.37). Catalysed by uroporphyrinogen decarboxylase: hemE.
Protoporphyrin <=> Magnesium protoporphyrin. ATP + Protoporphyrin + Magnesium cation + H2O <=> ADP + Orthophosphate + Magnesium protoporphyrin + 2 H+ (R03877, EC 6.6.1.1). Catalysed by magnesium chelatase subunit H: CHLH (PCC7821_02316), bchH (PCC7821_03831); magnesium chelatase subunit D: chlD (PCC7821_02646); magnesium chelatase subunit I: chlI (PCC7821_03978).
Magnesium protoporphyrin <=> Magnesium protoporphyrin monomethyl ester. S-Adenosyl-L-methionine + Magnesium protoporphyrin <=> S-Adenosyl-L-homocysteine + Magnesium protoporphyrin monomethyl ester (R04237, EC 2.1.1.11). Catalysed by magnesium-protoporphyrin O-methyltransferase: chlM (PCC7821_00627).
Magnesium protoporphyrin monomethyl ester <=> 13(1)-Hydroxy-magnesium-protoporphyrin IX 13-monomethyl ester. Magnesium protoporphyrin monomethyl ester + NADPH + H+ + Oxygen <=> 13(1)-Hydroxy-magnesium-protoporphyrin IX 13-monomethyl ester + NADP+ + H2O (R06265, EC 1.14.13.81). Catalysed by magnesium-protoporphyrin IX monomethyl ester (oxidative) cyclase: acsF3 (PCC7821_02993), acsF2 (PCC7821_03584).
13(1)-Hydroxy-magnesium-protoporphyrin IX 13-monomethyl ester <=> 13(1)-Oxo-magnesium-protoporphyrin IX 13-monomethyl ester. 13(1)-Hydroxy-magnesium-protoporphyrin IX 13-monomethyl ester + NADPH + H+ + Oxygen <=> 13(1)-Oxo-magnesium-protoporphyrin IX 13-monomethyl ester + NADP+ + 2 H2O (R06266, EC 1.14.13.81). Catalysed by magnesium-protoporphyrin IX monomethyl ester (oxidative) cyclase: acsF3, acsF2.
13(1)-Oxo-magnesium-protoporphyrin IX 13-monomethyl ester <=> Divinylprotochlorophyllide. 13(1)-Oxo-magnesium-protoporphyrin IX 13-monomethyl ester + NADPH + H+ + Oxygen <=> Divinylprotochlorophyllide + NADP+ + 2 H2O (R06267, EC 1.14.13.81). Catalysed by magnesium-protoporphyrin IX monomethyl ester (oxidative) cyclase: acsF3, acsF2.
Biliverdin <=> (3Z)-Phycocyanobilin. Biliverdin + 4 Reduced ferredoxin <=> (3Z)-Phycocyanobilin + 4 Oxidized ferredoxin (R05817, EC 1.3.7.5). Catalysed by phycocyanobilin:ferredoxin oxidoreductase: pcyA (PCC7821_00701).
Biliverdin <=> 15,16-Dihydrobiliverdin. Biliverdin + Reduced ferredoxin <=> 15,16-Dihydrobiliverdin + Oxidized ferredoxin (R05818, EC 1.3.7.2). Catalysed by 15,16-dihydrobiliverdin:ferredoxin oxidoreductase: pebA (PCC7821_02376).
15,16-Dihydrobiliverdin <=> (3Z)-Phycoerythrobilin. 15,16-Dihydrobiliverdin + Reduced ferredoxin <=> (3Z)-Phycoerythrobilin + Oxidized ferredoxin (R05819, EC 1.3.7.3). Catalysed by phycoerythrobilin:ferredoxin oxidoreductase: pebB (PCC7821_02377).
Heme <=> Heme O. Heme + H2O + trans,trans-Farnesyl diphosphate <=> Heme O + Diphosphate (R07411, EC 2.5.1.141). Catalysed by heme o synthase: ctaB (PCC7821_00020).
Heme O <=> Heme A. Heme O + H2O + 2 Acceptor <=> Heme A + 2 Reduced acceptor (R07412, EC 1.17.99.9). Catalysed by heme a synthase: PCC7821_00019.
Heme <=> Biliverdin. Heme + 6 Reduced ferredoxin + 3 Oxygen + 6 H+ <=> Biliverdin + Fe2+ + CO + 6 Oxidized ferredoxin + 3 H2O (R11579, EC 1.14.15.20). Catalysed by heme oxygenase (biliverdin-producing, ferredoxin): pbsA1 (PCC7821_03580), pbsA1 (PCC7821_03583).
3-Phospho-D-glycerate <=> 3-Phospho-D-glyceroyl phosphate. ATP + 3-Phospho-D-glycerate <=> ADP + 3-Phospho-D-glyceroyl phosphate (R01512, EC 2.7.2.3). Catalysed by phosphoglycerate kinase: pgk (PCC7821_01343).
3-Phospho-D-glycerate <=> 3-Phosphonooxypyruvate. 3-Phospho-D-glycerate + NAD+ <=> 3-Phosphonooxypyruvate + NADH + H+ (R01513, EC 1.1.1.95). Catalysed by D-3-phosphoglycerate dehydrogenase / 2-oxoglutarate reductase: serA (PCC7821_02695).
L-Serine <=> Pyruvate. L-Serine <=> Pyruvate + Ammonia (R00220, EC 4.3.1.19). Catalysed by threonine dehydratase: ilvA (PCC7821_03520).
L-Homocysteine <=> L-Methionine. 5-Methyltetrahydrofolate + L-Homocysteine <=> Tetrahydrofolate + L-Methionine (R00946, EC 2.1.1.13). Catalysed by 5-methyltetrahydrofolate--homocysteine methyltransferase: metH (PCC7821_04779).
2-(2'-Methylthio)ethylmalic acid <=> 3-(2'-Methylthio)ethylmalic acid (R08620, EC 4.2.1.170). Catalysed by 3-isopropylmalate/(R)-2-methylmalate dehydratase large subunit: leuC.
2-Oxo-5-methylthiopentanoic acid <=> Homomethionine. 2-Oxo-5-methylthiopentanoic acid + L-Amino acid <=> Homomethionine + 2-Oxo acid (R08622, EC 2.6.1.-). Catalysed by branched-chain amino acid aminotransferase: ilvE.

The pathway described above: Biosynthesis of secondary metabolites - Planktothrix rubescens
KEGG pathway prun01110
